One subsystem of 210.7960 (emmamglass/ProbioticsAndWomensHealth), a genome-scale metabolic model of Helicobacter pylori: 19 reactions and 28 genes.
The model file names no subsystems; reactions are grouped by the subsystem or pathway that their identifiers have in BiGG, VMH, KEGG or MetaCyc, so a group may be only a fragment of its pathway.
The model names genes by KEGG entries, such as hpy:HP1210. These are probably homologs, not this organism's own genes.

1. Serine Acetyltransferase, EC 2.3.1.30
   Acetyl-CoA + L-Serine <-> O-Acetyl-L-serine + CoA  (cytosol)
   Genes: hpy:HP1210

2. Cysteine Synthase, EC 2.5.1.47, 2.5.1.65
   H2S + O-Acetyl-L-serine -> Acetate + L-Cysteine  (cytosol)
   Genes: hca:HPPC18_00555

3. L-Cysteine Hydrogen-Sulfide-Lyase (Deaminating; Pyruvate-Forming), EC 4.1.99.1, 4.4.1.1, 4.4.1.28
   H2O + L-Cysteine -> H2S + NH3 + Pyruvate + H+  (cytosol)
   Genes: hpm:HPSJM_00595

4. L-Cystine L-Cysteine-Lyase (Deaminating), EC 4.4.1.1, 4.4.1.8
   L-Cystine + H2O <-> Thiocysteine + NH3 + Pyruvate  (cytosol)
   Genes: hpm:HPSJM_00595

5. CGT, EC 2.6.1.1, 2.6.1.3
   Mercaptopyruvate + L-Glutamate <-> 2-Oxoglutarate + L-Cysteine  (cytosol)
   Genes: hpj:jhp_0615

6. L-Cysteate:2-oxoglutarate aminotransferase, EC 2.6.1.1
   L-Cysteate + 2-Oxoglutarate <-> 3-Sulfopyruvate + L-Glutamate  (cytosol)
   Genes: hpj:jhp_0615

7. 3-Sulfino-L-Alanine:2-Oxoglutarate Aminotransferase, EC 2.6.1.1
   3-Sulfinoalanine + 2-Oxoglutarate <-> 3-Sulfinopyruvate + L-Glutamate  (cytosol)
   Genes: hpj:jhp_0615

8. 2-keto-4-methylthiobutyrate transamination, EC 2.6.1.5, 2.6.1.57
   4-methylthio 2-oxobutyrate + L-Glutamate <-> 2-Oxoglutarate + L-Methionine  (cytosol)
   Genes: mdv:C5Q96_00430

9. Methionine Adenosyltransferase, EC 2.5.1.6
   H2O + ATP + L-Methionine -> Phosphate + PPi + S-Adenosyl-L-methionine + H+  (cytosol)
   Genes: hpj:jhp_0183

10. DNA (cytosine-5-)-methyltransferase, EC 2.1.1.37
   DNA cytosine + S-Adenosyl-L-methionine <-> DNA 5-methylcytosine + S-Adenosyl-homocysteine + H+  (cytosol)
   Genes: hpo:HMPREF4655_20746 or heg:HPGAM_05780 or hpy:HP0051 or hpm:HPSJM_00295 or mbh:MMB_0688 or hcn:HPB14_00245 or hpw:hp2018_04651 or leq:BCB68_09495 or gle:CJD39_08640 or sgq:SGLAD_v1c04160 or aarg:Aargi30884_20100 or echg:FY206_05140 or ere:EUBREC_0628 or hhr:HPSH417_01770 or hpv:HPV225_0482 or ank:AnaeK_3948

11. S-Adenosyl-L-homocysteine homocysteinylribohydrolase, EC 3.2.2.9
   H2O + S-Adenosyl-homocysteine <-> S-Ribosylhomocysteine + Adenine  (cytosol)
   Genes: heg:HPGAM_00485

12. 5'-methylthioadenosine nucleosidase, EC 3.2.2.16, 3.2.2.9
   5-Methylthioadenosine + H2O <-> 5-Methylthio-D-ribose + Adenine  (cytosol)
   Genes: heg:HPGAM_00485

13. S-(5-deoxy-D-ribos-5-yl)-L-homocysteine homocysteine-lyase[(4S)-4,5-dihydroxypentan-2,3-dione-forming], EC 4.4.1.21
   S-Ribosylhomocysteine -> N-(3-Oxododecanoyl)homoserine lactone + Homocysteine  (cytosol)
   Genes: hpg:HPG27_97

14. 5-Methyltetrahydrofolate:L-homocysteine S-methyltransferase, EC 2.1.1.13
   5-Methyltetrahydrofolate + Homocysteine <-> L-Methionine + Tetrahydrofolate  (cytosol)
   Genes: daa:AKL17_2636

15. Beta-cystathionase, EC 4.4.1.8
   (2R)-2-azaniumyl-4-{[(2R)-2-azaniumyl-2-carboxylatoethyl]sulfanyl}butanoate + H2O -> Homocysteine + NH3 + Pyruvate  (cytosol)
   Genes: hpm:HPSJM_00595

16. 5-Methylthio-5-deoxy-D-ribose-1-phosphate ketol-isomerase, EC 5.3.1.23
   methylthioribose-1-phosphate <-> methylthioribulose-1-phosphate  (cytosol)
   Genes: aae:aq_2114

17. L-Serine hydro-lyase (deaminating), EC 4.3.1.17
   L-Serine <-> Dehydroalanine + H2O  (cytosol)
   Genes: heg:HPGAM_00685

18. Putrescine Aminopropyltransferase, EC 2.5.1.16
   S-Adenosylmethioninamine + Putrescine <-> H+ + 5-Methylthioadenosine + Spermidine  (cytosol)
   Genes: hpi:hp908_0848

19. S-Adenosylmethioninamine:Spermidine 3-Aminopropyltransferase, EC 2.5.1.16, 2.5.1.22
   Spermine + H+ + 5-Methylthioadenosine <-> Spermidine + S-Adenosylmethioninamine  (cytosol)
   Genes: hpi:hp908_0848

Genes: hpo:HMPREF4655_20746, heg:HPGAM_05780, hpy:HP0051, hpm:HPSJM_00295, mbh:MMB_0688, hcn:HPB14_00245, hpw:hp2018_04651, leq:BCB68_09495, gle:CJD39_08640, sgq:SGLAD_v1c04160, aarg:Aargi30884_20100, echg:FY206_05140, ere:EUBREC_0628, hhr:HPSH417_01770, hpv:HPV225_0482, ank:AnaeK_3948, hpy:HP1210, hpm:HPSJM_00595, hpg:HPG27_97, heg:HPGAM_00485, hca:HPPC18_00555, hpj:jhp_0615, mdv:C5Q96_00430, hpj:jhp_0183, hpi:hp908_0848, aae:aq_2114, heg:HPGAM_00685, daa:AKL17_2636

Subsystem: Cysteine and methionine metabolism